Pathway: Benzoate degradation - Pseudomonas sp. RU47
KEGG pathway psru00362
Organism: Pseudomonas sp. RU47 (Prokaryotes > Bacteria > other Gammaproteobacteria > Pseudomonas)
The steps and any description are KEGG's general ones. This genome's genes are matched to them by orthology.
Only part of this genome's gene assignments is listed here.
Class: Metabolism > Xenobiotics biodegradation and metabolism

[Catechol ortho-cleavage, catechol => 3-oxoadipate (module M00568, complete in this genome)]
Step 1: Catechol => cis,cis-Muconate. Catechol + Oxygen <=> cis,cis-Muconate (R00817, EC 1.13.11.1). Catalysed by catechol 1,2-dioxygenase: catA (CCX46_17115).
Step 2: cis,cis-Muconate <=> (S)-5-Oxo-2,5-dihydrofuran-2-acetate. Reaction R06989.
Step 3: (S)-5-Oxo-2,5-dihydrofuran-2-acetate <=> 2-Oxo-2,3-dihydrofuran-5-acetate (R06990, EC 5.3.3.4). Catalysed by muconolactone D-isomerase: catC (CCX46_17120).
Step 4: 2-Oxo-2,3-dihydrofuran-5-acetate => 3-Oxoadipate. 2-Oxo-2,3-dihydrofuran-5-acetate + H2O <=> 3-Oxoadipate (R02991, EC 3.1.1.24). Catalysed by 3-oxoadipate enol-lactonase: pcaD (CCX46_06525), CCX46_07310.

[Further reactions]
- Cyclohexane-1-carboxylate => trans-4-Hydroxycyclohexanecarboxylate. Cyclohexane-1-carboxylate + 2 Reduced ferredoxin + Oxygen + 2 H+ <=> trans-4-Hydroxycyclohexanecarboxylate + 2 Oxidized ferredoxin + H2O (R13327, EC 1.14.15.40). Catalysed by ferredoxin, 2Fe-2S: fdx (CCX46_24255).
- 3-Oxoadipyl-CoA => Succinyl-CoA + Acetyl-CoA. Succinyl-CoA + Acetyl-CoA <=> CoA + 3-Oxoadipyl-CoA (R00829, EC 2.3.1.174). Catalysed by 3-oxoadipyl-CoA thiolase: pcaF (CCX46_06500).
- 3,4-Dihydroxybenzoate => 3-Carboxy-cis,cis-muconate. 3,4-Dihydroxybenzoate + Oxygen <=> 3-Carboxy-cis,cis-muconate (R01631, EC 1.13.11.3). Catalysed by protocatechuate 3,4-dioxygenase, alpha subunit: pcaG (CCX46_06510); protocatechuate 3,4-dioxygenase, beta subunit: pcaH (CCX46_06505).
- 3-Carboxy-cis,cis-muconate => 2-Carboxy-2,5-dihydro-5-oxofuran-2-acetate. 2-Carboxy-2,5-dihydro-5-oxofuran-2-acetate <=> 3-Carboxy-cis,cis-muconate (R03307, EC 5.5.1.2). Catalysed by 3-carboxy-cis,cis-muconate cycloisomerase: CCX46_06520.
- 2-Carboxy-2,5-dihydro-5-oxofuran-2-acetate <=> 2-Oxo-2,3-dihydrofuran-5-acetate. 2-Carboxy-2,5-dihydro-5-oxofuran-2-acetate <=> 2-Oxo-2,3-dihydrofuran-5-acetate + CO2 (R03470, EC 4.1.1.44). Catalysed by 4-carboxymuconolactone decarboxylase: CCX46_04210.
- 4-Hydroxybenzoate <=> 3,4-Dihydroxybenzoate. 4-Hydroxybenzoate + Oxygen + NADPH + H+ <=> 3,4-Dihydroxybenzoate + NADP+ + H2O (R01298, EC 1.14.13.2). Catalysed by p-hydroxybenzoate 3-monooxygenase: pobA (CCX46_23580).
- 4-Hydroxybenzoyl-CoA => 4-Hydroxybenzoate. 4-Hydroxybenzoyl-CoA + H2O <=> 4-Hydroxybenzoate + CoA (R01301, EC 3.1.2.23). Catalysed by 4-hydroxybenzoyl-CoA thioesterase: ybgC (CCX46_23235).
- 3-Hydroxypimeloyl-CoA => 3-Oxopimeloyl-CoA. 3-Hydroxypimeloyl-CoA + NAD+ <=> 3-Oxopimeloyl-CoA + NADH + H+ (R05305, EC 1.1.1.35). Catalysed by 3-hydroxyacyl-CoA dehydrogenase / enoyl-CoA hydratase / 3-hydroxybutyryl-CoA epimerase / enoyl-CoA isomerase: fadB (CCX46_20295).
- Crotonoyl-CoA => (S)-3-Hydroxybutanoyl-CoA. (S)-3-Hydroxybutanoyl-CoA <=> Crotonoyl-CoA + H2O (R03026, EC 4.2.1.17). Catalysed by 3-hydroxyacyl-CoA dehydrogenase / enoyl-CoA hydratase / 3-hydroxybutyryl-CoA epimerase / enoyl-CoA isomerase: fadB.
- Benzoate => (1R,6S)-1,6-Dihydroxycyclohexa-2,4-diene-1-carboxylate. Benzoate + NADH + H+ + Oxygen <=> (1R,6S)-1,6-Dihydroxycyclohexa-2,4-diene-1-carboxylate + NAD+ (R05621, EC 1.14.12.10). Catalysed by benzoate/toluate 1,2-dioxygenase subunit alpha: benA (CCX46_17145); benzoate/toluate 1,2-dioxygenase subunit beta: benB (CCX46_17140).
- (1R,6S)-1,6-Dihydroxycyclohexa-2,4-diene-1-carboxylate => Catechol. (1R,6S)-1,6-Dihydroxycyclohexa-2,4-diene-1-carboxylate + NAD+ <=> Catechol + NADH + CO2 + H+ (R00813, EC 1.3.1.25). Catalysed by dihydroxycyclohexadiene carboxylate dehydrogenase: benD (CCX46_17130).
- Benzoate => (1R,6S)-1,6-Dihydroxycyclohexa-2,4-diene-1-carboxylate. Benzoate + NADPH + H+ + Oxygen <=> (1R,6S)-1,6-Dihydroxycyclohexa-2,4-diene-1-carboxylate + NADP+ (R05622, EC 1.14.12.10). Catalysed by benzoate/toluate 1,2-dioxygenase subunit alpha: benA; benzoate/toluate 1,2-dioxygenase subunit beta: benB.

[Modules complete in this genome]
- Benzoate degradation, benzoate => catechol / methylbenzoate => methylcatechol (M00551)
- Catechol ortho-cleavage, catechol => 3-oxoadipate (M00568)
